One subsystem of M6_S346.asm1 (Gibbons-Lab/2023_cdiff_venturelli), a genome-scale metabolic model of an organism or community that the file does not name: 84 reactions and 70 genes.
The model file names no subsystems; reactions are grouped by the subsystem or pathway that their identifiers have in BiGG, VMH, KEGG or MetaCyc, so a group may be only a fragment of its pathway.

1. 4-amino-4-deoxychorismate synthase, EC 2.6.1.85
   Chorismate + L-Glutamine => 4-amino-4-deoxychorismate + L-Glutamate  (cytosol)
   Genes: M6_S346_k141_97_54 and M6_S346_k141_97_55

2. 4-aminobenzoate synthase, EC 4.1.3.38
   4-amino-4-deoxychorismate => 4-Aminobenzoate + H+ + Pyruvate  (cytosol)
   Genes: M6_S346_k141_97_285 or M6_S346_k141_97_53

3. Dihydropteroate synthase, EC 2.5.1.15
   4-Aminobenzoate + 6-hydroxymethyl-dihydropterin pyrophosphate => Dihydropteroate + Diphosphate  (cytosol)
   Genes: M6_S346_k141_97_50

4. Dihydrofolate synthase, EC 6.3.2.12, 6.3.2.17
   ATP + Dihydropteroate + L-Glutamate => ADP + 7,8-Dihydrofolate + H+ + Phosphate  (cytosol)
   Genes: M6_S346_k141_89_74

5. Dihydrofolate reductase, EC 1.5.1.3
   7,8-Dihydrofolate + H+ + NADPH <=> NADP+ + 5,6,7,8-Tetrahydrofolate  (cytosol)
   Genes: M6_S346_k141_59_279

6. 1-deoxy-D-xylulose 5-phosphate synthase, EC 2.2.1.7
   Glyceraldehyde 3-phosphate + H+ + Pyruvate => CO2 + 1-deoxy-D-xylulose 5-phosphate  (cytosol)
   Genes: M6_S346_k141_97_304

7. 1-deoxy-D-xylulose reductoisomerase, EC 1.1.1.267
   1-deoxy-D-xylulose 5-phosphate + H+ + NADPH => 2-C-methyl-D-erythritol 4-phosphate + NADP+  (cytosol)
   Genes: M6_S346_k141_91_53

8. 2-C-methyl-D-erythritol 4-phosphate cytidylyltransferase, EC 2.7.7.60
   2-C-methyl-D-erythritol 4-phosphate + CTP + H+ => 4-(cytidine 5'-diphospho)-2-C-methyl-D-erythritol + Diphosphate  (cytosol)
   Genes: M6_S346_k141_6_28

9. 4-(cytidine 5'-diphospho)-2-C-methyl-D-erythritol kinase, EC 2.7.1.148
   4-(cytidine 5'-diphospho)-2-C-methyl-D-erythritol + ATP => 2-phospho-4-(cytidine 5'-diphospho)-2-C-methyl-D-erythritol + ADP + H+  (cytosol)
   Genes: M6_S346_k141_70_25

10. 2-C-methyl-D-erythritol 2,4-cyclodiphosphate synthase, EC 4.6.1.12
   2-phospho-4-(cytidine 5'-diphospho)-2-C-methyl-D-erythritol => 2-C-methyl-D-erythritol 2,4-cyclodiphosphate + CMP  (cytosol)
   Genes: M6_S346_k141_6_29

11. Thiazole phosphate synthesis
   ATP + L-Cysteine + 1-deoxy-D-xylulose 5-phosphate + L-Tyrosine => 4-Hydroxy-benzyl alcohol + 4-Methyl-5-(2-phosphoethyl)-thiazole + L-Alanine + AMP + CO2 + H2O + H+ + Diphosphate  (cytosol)

12. Thiamine-phosphate diphosphorylase, EC 2.5.1.3
   2-Methyl-4-amino-5-hydroxymethylpyrimidine diphosphate + 4-Methyl-5-(2-phosphoethyl)-thiazole + H+ => Diphosphate + Thiamin monophosphate  (cytosol)
   Genes: M6_S346_k141_19_35 or M6_S346_k141_94_348

13. Pyridoxal 5-phosphate synthase, EC 4.3.3.6
   Glyceraldehyde 3-phosphate + L-Glutamine + D-Ribulose 5-phosphate <=> L-Glutamate + 3 H2O + H+ + Phosphate + Pyridoxal 5'-phosphate  (cytosol)

14. Pyridoxal 5-phosphate phosphatase, EC 3.1.3.74
   H2O + Pyridoxal 5'-phosphate => Phosphate + Pyridoxal  (cytosol)
   Genes: M6_S346_k141_59_202

15. Adenosyl cobinamide kinase, EC 2.7.1.156
   Adenosyl cobinamide + ATP => Adenosyl cobinamide phosphate + ADP + H+  (cytosol)
   Genes: M6_S346_k141_25_21

16. S-adenosylmethione:2-demethylmenaquinone methyltransferase
   2-Demethylmenaquinone 8 + S-Adenosyl-L-methionine => S-Adenosyl-L-homocysteine + H+ + Menaquinone 8  (cytosol)

17. L-aspartate oxidase, EC 1.5.99
   L-Aspartate + Fumarate => H+ + Iminoaspartate + Succinate  (cytosol)
   Genes: M6_S346_k141_59_69

18. Quinolinate synthase, EC 2.5.1.72
   Dihydroxyacetone phosphate + Iminoaspartate => 2 H2O + Phosphate + Quinolinate  (cytosol)
   Genes: M6_S346_k141_59_70

19. Nicotinate-nucleotide diphosphorylase (carboxylating), EC 2.4.2.19
   2 H+ + 5-Phospho-alpha-D-ribose 1-diphosphate + Quinolinate => CO2 + Nicotinate D-ribonucleotide + Diphosphate  (cytosol)
   Genes: M6_S346_k141_59_68

20. 3,4-Dihydroxy-2-butanone-4-phosphate synthase, EC 4.1.99.12
   D-Ribulose 5-phosphate => 3,4-dihydroxy-2-butanone 4-phosphate + Formate  (cytosol)
   Genes: M6_S346_k141_94_357

21. Riboflavin synthase, EC 2.5.1.78, 2.5.1.9
   4-(1-D-Ribitylamino)-5-aminouracil + 3,4-dihydroxy-2-butanone 4-phosphate => 6,7-Dimethyl-8-(1-D-ribityl)lumazine + 2 H2O + Phosphate  (cytosol)
   Genes: M6_S346_k141_94_358

22. Riboflavin synthase, EC 2.5.1.9
   2 6,7-Dimethyl-8-(1-D-ribityl)lumazine => 4-(1-D-Ribitylamino)-5-aminouracil + Riboflavin C17H20N4O6  (cytosol)
   Genes: M6_S346_k141_94_356 and M6_S346_k141_94_358

23. Riboflavin kinase, EC 2.7.1.26
   ATP + Riboflavin C17H20N4O6 => ADP + FMN C17H19N4O9P + H+  (cytosol)
   Genes: M6_S346_k141_97_190

24. FMN adenylyltransferase, EC 2.7.7.2
   ATP + FMN C17H19N4O9P + H+ => FAD + Diphosphate  (cytosol)

25. FMN reductase, EC 1.5.1.-, 1.5.1.36, 1.5.1.39, 1.5.1.41, 1.5.1.42
   FMN C17H19N4O9P + H+ + NADH => Reduced FMN + NAD+  (cytosol)
   Genes: M6_S346_k141_91_3

26. FMN reductase, EC 1.5.1.-, 1.5.1.38, 1.5.1.39
   FMN C17H19N4O9P + H+ + NADPH => Reduced FMN + NADP+  (cytosol)
   Genes: M6_S346_k141_89_7 or M6_S346_k141_91_3 or M6_S346_k141_94_243 or M6_S346_k141_94_381

27. 1,4-dihydroxy-2-napthoyl-CoA synthase
   H+ + O-Succinylbenzoyl-CoA => 1,4-dihydroxy-2-napthoyl-CoA + H2O  (cytosol)

28. 1,4-dihydroxy-2-napthoyl-CoA thioesterase
   1,4-dihydroxy-2-napthoyl-CoA + H2O => CoA + 1,4-Dihydroxy-2-naphthoate + H+  (cytosol)

29. 1-hydroxy-2-methyl-2-(E)-butenyl 4-diphosphate reductase (dmpp), EC 1.17.1.2
   1-hydroxy-2-methyl-2-(E)-butenyl 4-diphosphate + H+ + NADH => Dimethylallyl diphosphate + H2O + NAD+  (cytosol)
   Genes: M6_S346_k141_82_32 or M6_S346_k141_94_231

30. Dimethylallyltranstransferase, EC 2.5.1.1
   Dimethylallyl diphosphate + Isopentenyl diphosphate => Geranyl diphosphate + Diphosphate  (cytosol)
   Genes: M6_S346_k141_97_306

31. Geranyltranstransferase, EC 2.5.1.10
   Geranyl diphosphate + Isopentenyl diphosphate => Farnesyl diphosphate + Diphosphate  (cytosol)
   Genes: M6_S346_k141_97_306

32. Isopentenyl-diphosphate D-isomerase, EC 5.3.3.2
   Isopentenyl diphosphate <=> Dimethylallyl diphosphate  (cytosol)
   Genes: M6_S346_k141_59_75

33. GDP diphosphokinase, EC 2.7.6.5
   ATP + GDP => AMP + H+ + Guanosine 3',5'-bis(diphosphate)  (cytosol)
   Genes: M6_S346_k141_78_104 or M6_S346_k141_7_32

34. Guanosine-3',5'-bis(diphosphate) 3'-diphosphatase, EC 3.1.7.2
   H2O + Guanosine 3',5'-bis(diphosphate) => GDP + Diphosphate  (cytosol)
   Genes: M6_S346_k141_78_104 or M6_S346_k141_7_32

35. GTP cyclohydrolase I, EC 3.5.4.16
   GTP + H2O => 2-Amino-4-hydroxy-6-(erythro-1,2,3-trihydroxypropyl)dihydropteridine triphosphate + Formate + H+  (cytosol)
   Genes: M6_S346_k141_97_51

36. Dihydroneopterin triphosphate pyrophosphatase, EC 3.6.1.67
   2-Amino-4-hydroxy-6-(erythro-1,2,3-trihydroxypropyl)dihydropteridine triphosphate + H2O => Dihydroneopterin monophosphate + H+ + Diphosphate  (cytosol)
   Genes: M6_S346_k141_94_354

37. Dihydroneopterin monophosphate dephosphorylase, EC 3.6.1.-
   Dihydroneopterin monophosphate + H2O => Dihydroneopterin + Phosphate  (cytosol)
   Genes: M6_S346_k141_94_354

38. Dihydroneopterin aldolase reversible, EC 4.1.2.25
   Dihydroneopterin <=> 6-hydroxymethyl dihydropterin + Glycolaldehyde  (cytosol)
   Genes: M6_S346_k141_97_49

39. 6-hydroxymethyl-dihydropterin pyrophosphokinase, EC 2.7.6.3
   6-hydroxymethyl dihydropterin + ATP => 6-hydroxymethyl-dihydropterin pyrophosphate + AMP + H+  (cytosol)
   Genes: M6_S346_k141_97_48

40. GTP cyclohydrolase II (25drapp), EC 3.5.4.25
   GTP + 3 H2O => 2,5-Diamino-6-(ribosylamino)-4-(3H)-pyrimidinone 5'-phosphate + Formate + 2 H+ + Diphosphate  (cytosol)
   Genes: M6_S346_k141_94_357

41. Diaminohydroxyphosphoribosylaminopryrimidine deaminase (25drapp), EC 3.5.4.26
   2,5-Diamino-6-(ribosylamino)-4-(3H)-pyrimidinone 5'-phosphate + H2O + H+ => 5-Amino-6-(5'-phosphoribosylamino)uracil + Ammonium  (cytosol)
   Genes: M6_S346_k141_94_355

42. 5-amino-6-(5-phosphoribosylamino)uracil reductase, EC 1.1.1.193
   5-Amino-6-(5'-phosphoribosylamino)uracil + H+ + NADPH => 5-Amino-6-(5'-phosphoribitylamino)uracil + NADP+  (cytosol)
   Genes: M6_S346_k141_94_355

43. Pyrimidine phosphatase, EC 3.1.3.-, 3.1.3.104
   5-Amino-6-(5'-phosphoribitylamino)uracil + H2O => 4-(1-D-Ribitylamino)-5-aminouracil + Phosphate  (cytosol)
   Genes: M6_S346_k141_78_84

44. Hydroxyethylthiazole kinase, EC 2.7.1.50
   4-Methyl-5-(2-hydroxyethyl)-thiazole + ATP => 4-Methyl-5-(2-phosphoethyl)-thiazole + ADP + H+  (cytosol)
   Genes: M6_S346_k141_19_36 or M6_S346_k141_91_79

45. Hydroxymethylpyrimidine kinase (ATP), EC 2.7.1.49
   4-Amino-5-hydroxymethyl-2-methylpyrimidine + ATP => 4-Amino-2-methyl-5-phosphomethylpyrimidine + ADP + H+  (cytosol)

46. Phosphomethylpyrimidine kinase, EC 2.7.4.7
   4-Amino-2-methyl-5-phosphomethylpyrimidine + ATP => 2-Methyl-4-amino-5-hydroxymethylpyrimidine diphosphate + ADP  (cytosol)
   Genes: M6_S346_k141_19_37 or M6_S346_k141_19_77 or M6_S346_k141_97_154

47. Isochorismate synthase, EC 5.4.4.2
   Chorismate <=> Isochorismate  (cytosol)

48. Isochorismatase, EC 3.3.2.1
   H2O + Isochorismate => 2,3-Dihydro-2,3-dihydroxybenzoate + Pyruvate  (cytosol)
   Genes: M6_S346_k141_97_102

49. 2,3-dihydro-2,3-dihydroxybenzoate dehydrogenase, EC 1.3.1.28
   2,3-Dihydro-2,3-dihydroxybenzoate + NAD+ <=> 2,3-Dihydroxybenzoate + H+ + NADH  (cytosol)
   Genes: M6_S346_k141_97_329

50. 1-hydroxy-2-methyl-2-(E)-butenyl 4-diphosphate reductase (ipdp), EC 1.17.1.2
   1-hydroxy-2-methyl-2-(E)-butenyl 4-diphosphate + H+ + NADH => H2O + Isopentenyl diphosphate + NAD+  (cytosol)
   Genes: M6_S346_k141_82_32 or M6_S346_k141_94_231

51. Lipoyl-adenylate protein ligase
   Lipoyl-AMP => AMP + Lipoate (protein bound)  (cytosol)
   Genes: M6_S346_k141_94_402

52. L threonine kinase, EC 2.7.1.177
   ATP + L-Threonine => ADP + H+ + L-Threonine O-3-phosphate  (cytosol)
   Genes: M6_S346_k141_25_14 or M6_S346_k141_59_280

53. 3-methyl-2-oxobutanoate hydroxymethyltransferase, EC 2.1.2.11
   3-Methyl-2-oxobutanoate + H2O + 5,10-Methylenetetrahydrofolate => 2-Dehydropantoate + 5,6,7,8-Tetrahydrofolate  (cytosol)
   Genes: M6_S346_k141_19_124

54. 2-dehydropantoate 2-reductase, EC 1.1.1.169
   2-Dehydropantoate + H+ + NADPH => NADP+ + (R)-Pantoate  (cytosol)
   Genes: M6_S346_k141_0_26 or M6_S346_k141_19_123

55. Pantothenate synthase, EC 6.3.2.1
   Beta-Alanine + ATP + (R)-Pantoate => AMP + H+ + (R)-Pantothenate + Diphosphate  (cytosol)
   Genes: M6_S346_k141_19_125

56. Pantothenate kinase, EC 2.7.1.33
   ATP + (R)-Pantothenate => D-4'-Phosphopantothenate + ADP + H+  (cytosol)
   Genes: M6_S346_k141_70_36

57. Phosphopantothenate-cysteine ligase, EC 6.3.2.5
   D-4'-Phosphopantothenate + CTP + L-Cysteine => N-((R)-4-Phosphopantothenoyl)-L-cysteine + CMP + H+ + Diphosphate  (cytosol)
   Genes: M6_S346_k141_59_289

58. Phosphopantothenoylcysteine decarboxylase, EC 4.1.1.36
   N-((R)-4-Phosphopantothenoyl)-L-cysteine + H+ => CO2 + Pantetheine 4'-phosphate  (cytosol)
   Genes: M6_S346_k141_59_289

59. Pantetheine-phosphate adenylyltransferase, EC 2.7.7.3
   ATP + H+ + Pantetheine 4'-phosphate => Dephospho-CoA + Diphosphate  (cytosol)
   Genes: M6_S346_k141_59_258

60. Dephospho-CoA kinase, EC 2.7.1.24
   ATP + Dephospho-CoA => ADP + CoA + H+  (cytosol)
   Genes: M6_S346_k141_97_383

61. NAD diphosphatase, EC 3.6.1.22, 3.6.1.9
   H2O + NAD+ => AMP + 2 H+ + NMN  (cytosol)
   Genes: M6_S346_k141_89_200

62. Nicotinamide-nucleotide adenylyltransferase, EC 2.7.7.1, 2.7.7.18
   ATP + H+ + NMN => NAD+ + Diphosphate  (cytosol)
   Genes: M6_S346_k141_59_226

63. Nicotinamide-nucleotide amidase, EC 3.5.1.42
   H2O + NMN => Ammonium + Nicotinate D-ribonucleotide  (cytosol)
   Genes: M6_S346_k141_97_93

64. NAD kinase, EC 2.7.1.23
   ATP + NAD+ => ADP + H+ + NADP+  (cytosol)
   Genes: M6_S346_k141_97_440

65. NAD synthase (nh3), EC 6.3.1.5, 6.3.5.1
   ATP + Deamino-NAD+ + Ammonium => AMP + H+ + NAD+ + Diphosphate  (cytosol)
   Genes: M6_S346_k141_51_22

66. Nicotinamidase, EC 3.5.1.19
   H2O + Nicotinamide => Nicotinate + Ammonium  (cytosol)
   Genes: M6_S346_k141_89_165

67. Nicotinic acid mononucleotide pyrophosphorylase, EC 6.3.4.21
   ATP + H2O + Nicotinate + 5-Phospho-alpha-D-ribose 1-diphosphate => ADP + Nicotinate D-ribonucleotide + Phosphate + Diphosphate  (cytosol)
   Genes: M6_S346_k141_25_128

68. Porphobilinogen synthase, EC 4.2.1.24
   2 5-Amino-4-oxopentanoate => 2 H2O + H+ + Porphobilinogen  (cytosol)

69. Hydroxymethylbilane synthase, EC 2.5.1.61, 4.3.1.8
   H2O + 4 Porphobilinogen => Hydroxymethylbilane + 4 Ammonium  (cytosol)

70. Uroporphyrinogen-III synthase, EC 4.2.1.75
   Hydroxymethylbilane => H2O + Uroporphyrinogen III  (cytosol)
   Genes: M6_S346_k141_25_3

71. Uroporphyrinogen methyltransferase, EC 2.1.1.107
   2 S-Adenosyl-L-methionine + Uroporphyrinogen III => 2 S-Adenosyl-L-homocysteine + Dihydrosirohydrochlorin + H+  (cytosol)
   Genes: M6_S346_k141_25_3

72. Sirohydrochlorin dehydrogenase (NAD), EC 1.3.1.76
   Dihydrosirohydrochlorin + NAD+ => H+ + NADH + Sirohydrochlorin  (cytosol)
   Genes: M6_S346_k141_25_1

73. Sirohydrochlorin ferrochelatase, EC 4.99.1.4
   Fe2+ + Sirohydrochlorin => 3 H+ + Siroheme  (cytosol)

74. Uroporphyrinogen decarboxylase (uroporphyrinogen III), EC 4.1.1.37
   4 H+ + Uroporphyrinogen III => 4 CO2 + Coproporphyrinogen III  (cytosol)
   Genes: M6_S346_k141_94_321

75. Oxygen Independent coproporphyrinogen-III oxidase, EC 1.3.98.3, 1.3.99.22
   2 S-Adenosyl-L-methionine + Coproporphyrinogen III => 2 CO2 + 2 5'-Deoxyadenosine + 2 L-Methionine + Protoporphyrinogen IX  (cytosol)
   Genes: M6_S346_k141_59_166 or M6_S346_k141_78_107

76. 5'-deoxyadenosine nuclosidase
   5'-Deoxyadenosine + H2O => 5'-deoxyribose + Adenine  (cytosol)

77. Protoporphyrinogen oxidase (anaerobic), EC 1.3.3.4
   3 Fumarate + Protoporphyrinogen IX => Protoporphyrin + 3 Succinate  (cytosol)

78. Ferrochelatase, EC 4.99.1.1
   Fe2+ + Protoporphyrin => 2 H+ + Protoheme  (cytosol)

79. O-succinylbenzoate-CoA synthase, EC 4.2.1.113
   2-Succinyl-6-hydroxy-2,4-cyclohexadiene-1-carboxylate => H2O + O-Succinylbenzoate  (cytosol)
   Genes: M6_S346_k141_97_114

80. Thiamin pyrophosphatase, EC 3.6.1.-, 3.6.1.15
   H2O + Thiamine diphosphate => H+ + Phosphate + Thiamin monophosphate  (cytosol)

81. Hypothetical enyme, EC 3.1.3.74
   H2O + Pyridoxamine 5'-phosphate => Phosphate + Pyridoxamine  (cytosol)

82. Pyridoxamine kinase, EC 2.7.1.35
   ATP + Pyridoxamine => ADP + H+ + Pyridoxamine 5'-phosphate  (cytosol)
   Genes: M6_S346_k141_97_154

83. Pyridoxine 5-phosphate phosphatase, EC 3.1.3.74
   H2O + Pyridoxine 5'-phosphate => Phosphate + Pyridoxine  (cytosol)
   Genes: M6_S346_k141_59_202

84. Pyridoxine kinase, EC 2.7.1.35
   ATP + Pyridoxine => ADP + H+ + Pyridoxine 5'-phosphate  (cytosol)
   Genes: M6_S346_k141_97_154

Subsystem: Cofactor and Prosthetic Group Biosynthesis